Path2Models BMID000000142586: Starch and sucrose metabolism
Organism: Brucella melitensis (strain M28)
10 reactions and 9 genes.
The model assigns no subsystems; reactions are grouped by the KEGG pathway of their KEGG reaction, so a group may be only a fragment of its pathway. Arrows are two-way because the pipeline did not curate directions.

reaction | equation | compartment | EC | gene rule | PMID
MNXR35757_i: alpha-D-Glucose 6-phosphate ketol-isomerase | beta-D-fructofuranose 6-phosphate(2-) <=> alpha-D-glucose 6-phosphate(2-) | intracellular | 5.3.1.9 | BM28_A0316 | -
MNXR34277_i: alpha-D-Glucose 1-phosphate 1,6-phosphomutase | alpha-D-glucose 6-phosphate(2-) <=> alpha-D-glucose 1-phosphate(2-) | intracellular | 5.4.2.10, 5.4.2.2, 5.4.2.5, 5.4.2.6, 5.4.2.8 | BM28_A0060 | -
MNXR37123_i: UTP:alpha-D-glucose-1-phosphate uridylyltransferase | H(+) + diphosphate(3-) + UDP-D-glucose(2-) <=> H(+) + UTP (3-) + alpha-D-glucose 1-phosphate(2-) | intracellular | 2.7.7.9 | BM28_B0073 | -
MNXR39729_i: UDP-glucose glucophosphohydrolase | H2O + UDP-D-glucose(2-) <=> 2 H(+) + UMP(2-) + alpha-D-glucose 1-phosphate(2-) | intracellular | 3.6.1.45, 3.6.1.8, 3.6.1.9 | BM28_A1077 | -
MNXR33817_i: CTP:alpha-D-glucose-1-phosphate cytidylyltransferase | H(+) + diphosphate(3-) + CDP-D-glucose(2-) <=> H(+) + CTP(3-) + alpha-D-glucose 1-phosphate(2-) | intracellular | 2.7.7.33 | BM28_B0414 | -
MNXR14890_i: ATP:alpha-D-glucose 6-phosphotransferase | H(+) + alpha-D-glucose 6-phosphate(2-) + ADP <=> ATP + alpha-D-glucose | intracellular | 2.7.1.1, 2.7.1.2 | BM28_B1025 | -
MNXR14892_i: alpha-D-Glucose 6-phosphate phosphohydrolase | H2O + alpha-D-glucose 6-phosphate(2-) <=> phosphate + alpha-D-glucose | intracellular | 3.1.3.9 | BM28_B1025 | -
MNXR35952_i: ATP:D-fructose 6-phosphotransferase | H(+) + ADP + beta-D-fructofuranose 6-phosphate(2-) <=> beta-D-fructofuranose + ATP | intracellular | 2.7.1.1, 2.7.1.4 | BM28_A0123 | -
MNXR24865_i: UDP-glucose:NAD+ 6-oxidoreductase | H2O + UDP-D-glucose(2-) + 2 NAD(+) <=> 3 H(+) + 2 NADH(2-) + UDP-alpha-D-glucuronate(3-) | intracellular | 1.1.1.22 | BM28_B0516 | -
MNXR59419_i: UDP-glucose:glycogen 4-alpha-D-glucosyltransferase | UDP + Cellulose <=> UDP-D-glucose(2-) + Cellulose | intracellular | 2.4.1.12 | BM28_B0514 | -